# Lysine biosynthesis - Cycloclasticus sp. PY97N
KEGG pathway cyy00300
Organism: Cycloclasticus sp. PY97N (Prokaryotes > Bacteria > other Gammaproteobacteria > Cycloclasticus)
Derived from the reference map by orthology, which does not show that the pathway is active here.
Only part of this genome's gene assignments is listed here.
Class: Metabolism > Amino acid metabolism

## Lysine biosynthesis, succinyl-DAP pathway, aspartate => lysine (module M00016, complete in this genome)
Step 1: L-Aspartate => 4-Phospho-L-aspartate. ATP + L-Aspartate <=> ADP + 4-Phospho-L-aspartate (R00480, EC 2.7.2.4). Catalysed by aspartate kinase: CPC19_08290.
Step 2: 4-Phospho-L-aspartate => L-Aspartate 4-semialdehyde. Reaction R02291.
Step 3: L-Aspartate 4-semialdehyde => (2S,4S)-4-Hydroxy-2,3,4,5-tetrahydrodipicolinate. Reaction R10147.
Step 4: (2S,4S)-4-Hydroxy-2,3,4,5-tetrahydrodipicolinate => 2,3,4,5-Tetrahydrodipicolinate. Reaction R04198 or R04199.
Step 5: 2,3,4,5-Tetrahydrodipicolinate => N-Succinyl-2-L-amino-6-oxoheptanedioate. Succinyl-CoA + 2,3,4,5-Tetrahydrodipicolinate + H2O <=> CoA + N-Succinyl-2-L-amino-6-oxoheptanedioate (R04365, EC 2.3.1.117). Catalysed by 2,3,4,5-tetrahydropyridine-2,6-dicarboxylate N-succinyltransferase: dapD (CPC19_05890).
Step 6: N-Succinyl-2-L-amino-6-oxoheptanedioate <=> N-Succinyl-LL-2,6-diaminoheptanedioate. N-Succinyl-LL-2,6-diaminoheptanedioate + 2-Oxoglutarate <=> N-Succinyl-2-L-amino-6-oxoheptanedioate + L-Glutamate (R04475, EC 2.6.1.17). Catalysed by N-succinyldiaminopimelate aminotransferase: dapC (CPC19_05895).
Step 7: N-Succinyl-LL-2,6-diaminoheptanedioate => LL-2,6-Diaminoheptanedioate. N-Succinyl-LL-2,6-diaminoheptanedioate + H2O <=> Succinate + LL-2,6-Diaminoheptanedioate (R02734, EC 3.5.1.18). Catalysed by succinyl-diaminopimelate desuccinylase: dapE (CPC19_05880).
Step 8: LL-2,6-Diaminoheptanedioate <=> meso-2,6-Diaminoheptanedioate. Reaction R02735.
Step 9: meso-2,6-Diaminoheptanedioate => L-Lysine. meso-2,6-Diaminoheptanedioate <=> L-Lysine + CO2 (R00451, EC 4.1.1.20). Catalysed by diaminopimelate decarboxylase: lysA (CPC19_02455).

## Further reactions
  meso-2,6-Diaminoheptanedioate => UDP-N-acetylmuramoyl-L-alanyl-gamma-D-glutamyl-meso-2,6-diaminopimelate. ATP + UDP-N-acetylmuramoyl-L-alanyl-D-glutamate + meso-2,6-Diaminoheptanedioate <=> ADP + Orthophosphate + UDP-N-acetylmuramoyl-L-alanyl-gamma-D-glutamyl-meso-2,6-diaminopimelate (R02788, EC 6.3.2.13). Catalysed by UDP-N-acetylmuramoyl-L-alanyl-D-glutamate--2,6-diaminopimelate ligase: CPC19_11280.
  UDP-N-acetylmuramoyl-L-alanyl-gamma-D-glutamyl-meso-2,6-diaminopimelate => UDP-N-acetylmuramoyl-L-alanyl-D-glutamyl-6-carboxy-L-lysyl-D-alanyl-D-alanine. ATP + UDP-N-acetylmuramoyl-L-alanyl-gamma-D-glutamyl-meso-2,6-diaminopimelate + D-Alanyl-D-alanine <=> ADP + Orthophosphate + UDP-N-acetylmuramoyl-L-alanyl-D-glutamyl-6-carboxy-L-lysyl-D-alanyl-D-alanine (R04617, EC 6.3.2.10). Catalysed by UDP-N-acetylmuramoyl-tripeptide--D-alanyl-D-alanine ligase: CPC19_11275.

## Modules complete in this genome
  Lysine biosynthesis, succinyl-DAP pathway, aspartate => lysine (M00016)
